One subsystem of Gut microbiome atlas model msp_0134, a genome-scale metabolic model of Megamonas funiformis == rupellensis (metagenomic species pangenome msp_0134): 14 reactions.
The model file names no subsystems; reactions are grouped by the subsystem or pathway that their identifiers have in BiGG, VMH, KEGG or MetaCyc, so a group may be only a fragment of its pathway.

1. L-2-Aminoadipate:2-oxoglutarate aminotransferase, EC 2.6.1.39
   2-Oxoglutarate + L-2-Aminoadipate <=> L-Glutamate + 2-Oxoadipate  (cytosol)

2. Acetyl-L,L-diaminopimelate aminotransferase, EC 2.6.1.-
   2-Oxoglutarate + N-acetyl-LL-2,6-diaminopimelate <=> L-Glutamate + L-2-Acetamido-6-oxopimelate  (cytosol)

3. N-Succinyl-L-2,6-diaminoheptanedioate:2-ocoglytarate, EC 2.6.1.17
   2-Oxoglutarate + N-Succinyl-L-2,6-diaminopimelate <=> L-Glutamate + N-Succinyl-L-2-amino-6-oxopimelate  (cytosol)

4. Acetyl-CoA:L-2,3,4,5-tetrahydrodipicolinate N2-acetyltransferase, EC 2.3.1.89
   H2O + Acetyl-CoA + tetrahydrodipicolinate <=> CoA + L-2-Acetamido-6-oxopimelate  (cytosol)

5. N6-Acetyl-LL-2,6-diaminoheptanedioate amidohydrolase, EC 3.5.1.47
   H2O + N-acetyl-LL-2,6-diaminopimelate => Acetate + LL-2,6-Diaminopimelate  (cytosol)

6. N-Succinyl-LL-2,6-diaminoheptanedioate amidohydrolase, EC 3.5.1.18
   H2O + N-Succinyl-L-2,6-diaminopimelate <=> Succinate + LL-2,6-Diaminopimelate  (cytosol)

7. LL-2,6-Diaminoheptanedioate 2-epimerase, EC 5.1.1.7
   LL-2,6-Diaminopimelate <=> meso-2,6-Diaminopimelate  (cytosol)

8. meso-2,6-Diaminoheptanedioate carboxy-lyase, EC 4.1.1.20
   H+ + meso-2,6-Diaminopimelate => CO2 + L-Lysine  (cytosol)

9. N6-(L-1,3-Dicarboxypropyl)-L-lysine:NAD+ oxidoreductase, EC 1.5.1.7
   NADH + 2-Oxoglutarate + L-Lysine + H+ => H2O + NAD + Saccharopine  (cytosol)

10. UDP-N-acetylmuramoyl-L-alanyl-D-glutamate:meso-2,6-, EC 6.3.2.13
   ATP + meso-2,6-Diaminopimelate + UDP-N-acetylmuramoyl-L-alanyl-D-glutamate => ADP + Phosphate + H+ + UDP-N-acetylmuramoyl-L-alanyl-D-gamma-glutamyl-meso-2-6-diaminopimelate  (cytosol)

11. UDP-N-acetylmuramoyl-L-alanyl-D-glutamyl-meso-2,6-, EC 6.3.2.10, 6.3.2.15
   ATP + Ala-Ala + UDP-N-acetylmuramoyl-L-alanyl-D-gamma-glutamyl-meso-2-6-diaminopimelate => ADP + Phosphate + H+ + UDP-N-acetylmuramoyl-L-alanyl-D-glutamyl-6-carboxy-L-lysyl-D-alanyl- D-alanine  (cytosol)

12. LL-2,6-diaminoheptanedioate:2-oxoglutarate aminotransferase, EC 2.6.1.83
   2-Oxoglutarate + LL-2,6-Diaminopimelate => H2O + L-Glutamate + H+ + tetrahydrodipicolinate  (cytosol)

13. 2,3,4,5-Tetrahydrodipicolinate:NAD+ oxidoreductase, EC 1.3.1.26
   NAD + tetrahydrodipicolinate <=> NADH + H+ + Dihydrodipicolinate  (cytosol)

14. 2,3,4,5-Tetrahydrodipicolinate:NADP+ oxidoreductase, EC 1.3.1.26
   NADP + tetrahydrodipicolinate <=> NADPH + H+ + Dihydrodipicolinate  (cytosol)

Subsystem: Lysine biosynthesis